metaCycRxns (SysBioChalmers/RAVEN): phycocyanobilin biosynthesis
Organism: an organism or community that the file does not name
3 reactions.

- 3 O2 + Heme + 8 H+ + 6 Reduced-ferredoxins → Biliverdin + CO + Fe2+ + 6 Oxidized-ferredoxins + 3 H2O. RXN-17523 (EC 1.14.15.20), no gene assigned.
- Biliverdin + 4 H+ + 4 Reduced-ferredoxins → (3Z)-Phycocyanobilin + 4 Oxidized-ferredoxins. (3Z)-phycocyanobilin:ferredoxin oxidoreductase (EC 1.3.7.5), no gene assigned.
- (3Z)-Phycocyanobilin → (2R,3E)-phycocyanobilin. RXN-15986, no gene assigned.